Aflatoxin biosynthesis in Pseudomonas fluorescens (strain Pf0-1)
Subsystem of Path2Models BMID000000141144, a genome-scale metabolic model of Pseudomonas fluorescens (strain Pf0-1). It holds 1 reaction and 4 genes.
The model assigns no subsystems; reactions are grouped by the KEGG pathway of their KEGG reaction, so a group may be only a fragment of its pathway. Arrows are two-way because the pipeline did not curate directions.

- H(+) + malonyl-CoA(5-) + ADP + phosphate ⇌ acetyl-CoA(4-) + ATP + bicarbonate in the intracellular. Acetyl-CoA:carbon-dioxide ligase (ADP-forming) (EC 6.4.1.2), encoded by Pfl01_0618 or Pfl01_0619 or Pfl01_1117 or Pfl01_1898. KEGG R00742.

Genes: Pfl01_0618, Pfl01_0619, Pfl01_1117, Pfl01_1898